Glyoxylate and dicarboxylate metabolism in Veillonella sp oral taxon 158 str F0412
Subsystem of AGORA2 Veillonella sp oral taxon 158 str F0412, a genome-scale metabolic model of Veillonella sp oral taxon 158 str F0412, version 2.01. It holds 4 reactions and 9 genes.

reaction | equation | compartment | EC | gene rule | PMID
FDH: Formate Dehydrogenase | Formate + Nicotinamide adenine dinucleotide => Carbon dioxide + Nicotinamide adenine dinucleotide - reduced | cytosol | 1.2.1.2 | Veillonella_sp_oral_taxon_158_str_F0412__.RAST.CDS.283 | -
LCARS: lacaldehyde reductase (S-propane-1,2-diol forming) | proton + (S)-lactaldehyde + Nicotinamide adenine dinucleotide - reduced <=> (S)-propane-1,2-diol + Nicotinamide adenine dinucleotide | cytosol | 1.1.1.77 | Veillonella_sp_oral_taxon_158_str_F0412__.RAST.CDS.313 or Veillonella_sp_oral_taxon_158_str_F0412__.RAST.CDS.539 | -
PGLYCP: Phosphoglycolate Phosphatase | 2-phosphonatoglycolate(3-) + Water => glycolate + hydrogenphosphate | cytosol | 3.1.3.18 | Veillonella_sp_oral_taxon_158_str_F0412__.RAST.CDS.1454 or Veillonella_sp_oral_taxon_158_str_F0412__.RAST.CDS.1084 | -
TARTD: L(+)-tartrate dehydratase | L-tartrate => Water + Oxaloacetate | cytosol | 4.2.1.32 | (Veillonella_sp_oral_taxon_158_str_F0412__.RAST.CDS.211 or Veillonella_sp_oral_taxon_158_str_F0412__.RAST.CDS.1622) or (Veillonella_sp_oral_taxon_158_str_F0412__.RAST.CDS.1623 or Veillonella_sp_oral_taxon_158_str_F0412__.RAST.CDS.212) | -

Genes: Veillonella_sp_oral_taxon_158_str_F0412__.RAST.CDS.283, Veillonella_sp_oral_taxon_158_str_F0412__.RAST.CDS.313, Veillonella_sp_oral_taxon_158_str_F0412__.RAST.CDS.539, Veillonella_sp_oral_taxon_158_str_F0412__.RAST.CDS.1454, Veillonella_sp_oral_taxon_158_str_F0412__.RAST.CDS.1084, Veillonella_sp_oral_taxon_158_str_F0412__.RAST.CDS.211, Veillonella_sp_oral_taxon_158_str_F0412__.RAST.CDS.1622, Veillonella_sp_oral_taxon_158_str_F0412__.RAST.CDS.1623, Veillonella_sp_oral_taxon_158_str_F0412__.RAST.CDS.212